Ribosome - Mycoplasma putrefaciens Mput9231
KEGG pathway mput03010
Organism: Mycoplasma putrefaciens Mput9231 (Prokaryotes > Bacteria > Mycoplasmatota > Mycoplasma)
Genes are placed on KEGG's reference pathway by orthology. The organism may not use every step.
Only part of this genome's gene assignments is listed here.
Class: Genetic Information Processing > Translation

## Genes
* rplA (MPUT9231_6810): large subunit ribosomal protein L1 [K02863]
* rplJ (MPUT9231_6790): large subunit ribosomal protein L10 [K02864]
* rplK (MPUT9231_6820): large subunit ribosomal protein L11 [K02867]
* rplM (MPUT9231_5720): large subunit ribosomal protein L13 [K02871]
* rplN (MPUT9231_5940): large subunit ribosomal protein L14 [K02874]
* rplO (MPUT9231_5860): large subunit ribosomal protein L15 [K02876]
* rplP (MPUT9231_5970): large subunit ribosomal protein L16 [K02878]
* rplQ (MPUT9231_5770): large subunit ribosomal protein L17 [K02879]
* rplR (MPUT9231_5880): large subunit ribosomal protein L18 [K02881]
* rplS (MPUT9231_2610): large subunit ribosomal protein L19 [K02884]
* rplT (MPUT9231_1770): large subunit ribosomal protein L20 [K02887]
* rplU (MPUT9231_3670): large subunit ribosomal protein L21 [K02888]
* rplV (MPUT9231_5990): large subunit ribosomal protein L22 [K02890]
* rplW (MPUT9231_6020): large subunit ribosomal protein L23 [K02892]
* rplX (MPUT9231_5930): large subunit ribosomal protein L24 [K02895]
* rpmA (MPUT9231_3650): large subunit ribosomal protein L27 [K02899]
* rpmB (MPUT9231_5220): large subunit ribosomal protein L28 [K02902]
* rpmC (MPUT9231_5960): large subunit ribosomal protein L29 [K02904]
* rplC (MPUT9231_6040): large subunit ribosomal protein L3 [K02906]
* rpme (MPUT9231_0420): large subunit ribosomal protein L31 [K02909]
* rpmF (MPUT9231_4650): large subunit ribosomal protein L32 [K02911]
* rpmG2 (MPUT9231_3480): large subunit ribosomal protein L33 [K02913]
* rpmG1 (MPUT9231_6850): large subunit ribosomal protein L33 [K02913]
* rpmH (MPUT9231_0020): large subunit ribosomal protein L34 [K02914]
* rpmI (MPUT9231_1760): large subunit ribosomal protein L35 [K02916]
* rpmJ (MPUT9231_5805): large subunit ribosomal protein L36 [K02919]
* rplD (MPUT9231_6030): large subunit ribosomal protein L4 [K02926]
* rplE (MPUT9231_5920): large subunit ribosomal protein L5 [K02931]
* rplF (MPUT9231_5890): large subunit ribosomal protein L6 [K02933]
* rplL (MPUT9231_6780): large subunit ribosomal protein L7/L12 [K02935]
* rplI (MPUT9231_6910): large subunit ribosomal protein L9 [K02939]
* rpsJ (MPUT9231_6050): small subunit ribosomal protein S10 [K02946]
* rpsK (MPUT9231_5790): small subunit ribosomal protein S11 [K02948]
* rpsL (MPUT9231_0540): small subunit ribosomal protein S12 [K02950]
* rpsM (MPUT9231_5800): small subunit ribosomal protein S13 [K02952]
* rpsN (MPUT9231_5910): small subunit ribosomal protein S14 [K02954]
* rpsO (MPUT9231_3350): small subunit ribosomal protein S15 [K02956]
* rpsP (MPUT9231_2640): small subunit ribosomal protein S16 [K02959]
* rpsQ (MPUT9231_5950): small subunit ribosomal protein S17 [K02961]
* rpsR (MPUT9231_6920): small subunit ribosomal protein S18 [K02963]
* rpsS (MPUT9231_6000): small subunit ribosomal protein S19 [K02965]
* rpsB (MPUT9231_4580): small subunit ribosomal protein S2 [K02967]
* rpsT (MPUT9231_3050): small subunit ribosomal protein S20 [K02968]
* rpsU (MPUT9231_3270): small subunit ribosomal protein S21 [K02970]
* rpsC (MPUT9231_5980): small subunit ribosomal protein S3 [K02982]
* rpsD (MPUT9231_5510): small subunit ribosomal protein S4 [K02986]
* rpsE (MPUT9231_5870): small subunit ribosomal protein S5 [K02988]
* rpsF (MPUT9231_6940): small subunit ribosomal protein S6 [K02990]
* rpsG (MPUT9231_0550): small subunit ribosomal protein S7 [K02992]
* rpsH (MPUT9231_5900): small subunit ribosomal protein S8 [K02994]
* rpsI (MPUT9231_5710): small subunit ribosomal protein S9 [K02996]
